One subsystem of AGORA2 Salmonella enterica subsp enterica serovar Enteritidis str 485549 17, a genome-scale metabolic model of Salmonella enterica subsp enterica serovar Enteritidis str 485549 17, version 2.01: 31 reactions and 33 genes.

1. acyl-CoA dehydrogenase (Isobutiryl-CoA), EC 1.3.8.1
   2 isobutyryl-CoA(4-) + O2 -> 2 2-Methylprop-2-enoyl-CoA + 2 H2O  (cytosol)
   Genes: SEEE4917_RS31980

2. 2-Methylpropanoyl-coa[c]:(acceptor) 2,3-oxidoreductase, EC 1.3.8.1, 1.3.8.7, 1.3.99.12
   FAD + isobutyryl-CoA(4-) <-> 2-Methylprop-2-enoyl-CoA + FADH2  (cytosol)
   Genes: SEEE4917_RS40060

3. dihydroxy-acid dehydratase (2,3-dihydroxy-3-methylbutanoate), EC 4.2.1.9
   (R)-2,3-Dihydroxy-3-methylbutanoate -> 3-methyl-2-oxobutanoate + H2O  (cytosol)
   Genes: 910413.3.2815.peg or 910413.3.967.peg

4. 3-methyl-2-oxobutanoate synthase, EC 2.3.3.13, 4.1.3.12
   3-Carboxy-3-hydroxy-4-methylpentanoate + CoA + H+ <-> 3-methyl-2-oxobutanoate + Acetyl-CoA + H2O  (cytosol)
   Genes: 910413.3.745.peg

5. Valine Transaminase, EC 2.6.1.42, 2.6.1.6
   2-Oxoglutarate + L-valine <-> 3-methyl-2-oxobutanoate + L-glutamate  (cytosol)
   Genes: 910413.3.2814_18.peg

6. Valine-pyruvate aminotransferase, reversible, EC 2.6.1.66
   Pyruvate + L-valine <-> 3-methyl-2-oxobutanoate + L-alanine  (cytosol)
   Genes: 910413.3.815.peg

7. Isoleucine Transaminase, EC 2.6.1.42
   2-Oxoglutarate + L-isoleucine <-> 3-methyl-2-oxopentanoate + L-glutamate  (cytosol)
   Genes: 910413.3.2814_18.peg

8. 2-oxoisovalerate dehydrogenase (acylating; 3-methyl-2-oxopentanoate), EC 1.2.1.25
   3-methyl-2-oxopentanoate + CoA + NAD+ -> 2-methylbutanoyl-CoA(4-) + CO2 + NADH  (cytosol)

9. (S)-2-methylbutanoyl-coa[c]:acceptor 2,3-oxidoreductase, EC 1.3.8.1, 1.3.8.7, 1.3.99.12
   2-methylbutanoyl-CoA(4-) + FAD <-> 2-methylcrotonoyl-CoA(4-) + FADH2  (cytosol)
   Genes: SEEE4917_RS40060

10. (S)-2-methylbutanoyl-CoA:oxygen 2,3-oxidoreductase, EC 1.3.8.1
   2 2-methylbutanoyl-CoA(4-) + O2 -> 2 2-methylcrotonoyl-CoA(4-) + 2 H2O  (cytosol)
   Genes: SEEE4917_RS31980

11. Leucine Transaminase, EC 2.6.1.42, 2.6.1.6, 2.6.1.67
   2-Oxoglutarate + L-leucine <-> 4-methyl-2-oxopentanoate + L-glutamate  (cytosol)
   Genes: 910413.3.2814_18.peg

12. 2-oxoisovalerate dehydrogenase (acylating; 4-methyl-2-oxopentaoate), EC 1.2.1.25
   4-methyl-2-oxopentanoate + CoA + NAD+ <-> CO2 + Isovaleryl-CoA + NADH  (cytosol)

13. 3 hydroxyisobutyrate dehydrogenase, EC 1.1.1.31
   3-hydroxy-2-methylpropanoate + NAD+ -> 2-methyl-3-oxopropanoate + H+ + NADH  (cytosol)
   Genes: SEEE4917_RS25815 or SEEE4917_RS37450

14. (2R,3S)-3-methylmalate:NAD+ oxidoreductase
   D-erythro-3-Methylmalate + NAD+ -> 2-Oxobutanoate + CO2 + NADH  (cytosol)
   Genes: 910413.3.744.peg

15. (S)-2-Aceto-2-hydroxybutanoate pyruvate-lyase (carboxylating), EC 2.2.1.6
   2-Oxobutanoate + Hydroxy ethyl Thiamin diphosphate <-> (S)-2-Aceto-2-hydroxybutanoate + Thiamine diphosphate  (cytosol)
   Genes: 910413.3.2812_6.peg or 910413.3.2813_7.peg or 910413.3.3971_6.peg or 910413.3.3972_7.peg or 910413.3.748_6.peg or 910413.3.749_7.peg

16. (S)-2-Aceto-2-hydroxybutanoate isomerase, EC 1.1.1.86, 5.4.99.3
   (S)-2-Aceto-2-hydroxybutanoate <-> (R)-3-Hydroxy-3-methyl-2-oxopentanoate  (cytosol)
   Genes: SEEE4917_RS37105

17. (R)-2,3-Dihydroxy-3-methylpentanoate:NADP+ oxidoreductase, EC 1.1.1.86
   (R)-2,3-Dihydroxy-3-methylpentanoate + NADP+ <-> (R)-3-Hydroxy-3-methyl-2-oxopentanoate + H+ + NADPH  (cytosol)
   Genes: SEEE4917_RS37105

18. ketol-acid reductoisomerase (2-Acetolactate), EC 1.1.1.86
   (S)-2-Aceto-2-hydroxybutanoate + H+ + NADPH <-> (R)-2,3-Dihydroxy-3-methylpentanoate + NADP+  (cytosol)
   Genes: 910413.3.2820.peg

19. Dihydroxy-acid dehydratase (2,3-dihydroxy-3-methylpentanoate), EC 4.2.1.9
   (R)-2,3-Dihydroxy-3-methylpentanoate -> 3-methyl-2-oxopentanoate + H2O  (cytosol)
   Genes: 910413.3.2815.peg or 910413.3.967.peg

20. pyruvatethiamin diphosphate acetaldehydetransferase, EC 2.2.1.6
   H+ + Pyruvate + Thiamine diphosphate -> CO2 + Hydroxy ethyl Thiamin diphosphate  (cytosol)
   Genes: SEEE4917_RS25925 or ((SEEE4917_RS27455 or SEEE4917_RS37065 or SEEE4917_RS42435) and (SEEE4917_RS37070 or SEEE4917_RS42440 or SEEE4917_RS27460)) or SEEE4917_RS27645

21. 2-Acetolactate pyruvate-lyase (carboxylating), EC 2.2.1.6
   (S)-2-Acetolactate + Thiamine diphosphate <-> Hydroxy ethyl Thiamin diphosphate + Pyruvate  (cytosol)
   Genes: 910413.3.2812_6.peg or 910413.3.2813_7.peg or 910413.3.3971_6.peg or 910413.3.3972_7.peg or 910413.3.748_6.peg or 910413.3.749_7.peg

22. Lipoamide synthase, EC 1.2.4.1
   S-Acetyldihydrolipoamide + Thiamine diphosphate -> Hydroxy ethyl Thiamin diphosphate + lipoamide  (cytosol)
   Genes: SEEE4917_RS27645

23. 3-isopropylmalate dehydrogenase (EC 1.1.1.85)
   3-Carboxy-2-hydroxy-4-methylpentanoate + NAD+ <-> 3-Carboxy-4-methyl-2-oxopentanoate + H+ + NADH  (cytosol)
   Genes: 910413.3.744.peg

24. 2-Oxo-4-methyl-3-carboxypentanoate decarboxylation, EC 1.1.1.85
   3-Carboxy-4-methyl-2-oxopentanoate + H+ -> 4-methyl-2-oxopentanoate + CO2  (cytosol)

25. 3-isopropylmalate dehydratase, EC 4.2.1.33
   3-Carboxy-2-hydroxy-4-methylpentanoate <-> 2-Isopropylmaleate + H2O  (cytosol)
   Genes: 910413.3.1704_16.peg or 910413.3.1705_15.peg or 910413.3.742_16.peg or 910413.3.743_15.peg

26. 2-isopropylmalate hydratase, EC 4.2.1.33
   2-Isopropylmaleate + H2O <-> 3-Carboxy-3-hydroxy-4-methylpentanoate  (cytosol)
   Genes: 910413.3.1704_16.peg or 910413.3.1705_15.peg or 910413.3.742_16.peg or 910413.3.743_15.peg

27. ketol-acid reductoisomerase (2,3-dihydroxy-3-methylbutanoate), EC 1.1.1.86
   (R)-2,3-Dihydroxy-3-methylbutanoate + NADP+ <-> (S)-2-Acetolactate + H+ + NADPH  (cytosol)
   Genes: 910413.3.2820.peg

28. (S)-2-Acetolactate isomerase, EC 5.4.99.3, 1.1.1.86
   (S)-2-Acetolactate <-> 2-Oxo-3-hydroxyisovalerate  (cytosol)
   Genes: 910413.3.2820.peg

29. ketol-acid reductoisomerase (2,3-dihydroxy-3-methylbutanoate), EC 1.1.1.86
   (R)-2,3-Dihydroxy-3-methylbutanoate + NADP+ <-> 2-Oxo-3-hydroxyisovalerate + H+ + NADPH  (cytosol)
   Genes: 910413.3.2820.peg

30. 2-Methylacetyl-CoA thiolase, EC 2.3.1.16
   2-methylacetoacetyl-CoA(4-) + CoA -> Acetyl-CoA + Propanoyl-CoA  (cytosol)
   Genes: SEEE4917_RS25820 or SEEE4917_RS37445

31. methylmalonate-semialdehyde dehydrogenase (propanol), EC 1.2.1.27
   CoA + NAD+ + Propanal -> H+ + NADH + Propanoyl-CoA  (cytosol)
   Genes: SEEE4917_RS38395

Subsystem: Valine, leucine, and isoleucine metabolism